Alcanivorax-pacificus (paromita98/RECONSTRUCTION-OF-GENOME-SCALE-METABOLIC-MODEL): putrescine biosynthesis II
Organism: Isoalcanivorax pacificus
3 reactions and 3 genes.

reaction | equation | compartment | EC | gene rule | PMID
rxn00405_c0: L-arginine carboxy-lyase (agmatine-forming) | H+ + L-Arginine -> CO2 + Agmatine | cytosol | 4.1.1.19 | NZ_CP004387_1_3788072_3786183 | -
rxn01029_c0: Agmatine iminohydrolase | H2O + Agmatine -> NH3 + N-Carbamoylputrescine | cytosol | 3.5.3.12 | - | -
rxn00853_c0: N-Carbamoylputrescine amidohydrolase | H2O + 2 H+ + N-Carbamoylputrescine -> CO2 + NH3 + Putrescine | cytosol | 3.5.1.53 | NZ_CP004387_1_2227685_2228569 or NZ_CP004387_1_2758695_2760230 | -

Genes: NZ_CP004387_1_3788072_3786183, NZ_CP004387_1_2227685_2228569, NZ_CP004387_1_2758695_2760230